Valine, leucine and isoleucine degradation in Phocaeicola vulgatus
Subsystem of 821.4651 (emmamglass/PATHGENN), a genome-scale metabolic model of Phocaeicola vulgatus. It holds 11 reactions and 9 genes.
The model file names no subsystems; reactions are grouped by the subsystem or pathway that their identifiers have in BiGG, VMH, KEGG or MetaCyc, so a group may be only a fragment of its pathway.
Gene identifiers with a prefix, such as bvu:BVU_2492, appear to be sequence matches in KEGG and can belong to other species.

1. Methylmalonyl-Coa Epimerase (rxn01996_c), EC 5.1.99.1
   L-methylmalonyl-CoA <=> D-methylmalonyl-CoA  (cytosol)
   Genes: bvu:BVU_2492

2. (R)-Methylmalonyl-Coa Coa-Carbonylmutase (rxn20202_c), EC 5.4.99.2
   L-methylmalonyl-CoA <=> Succinyl-CoA  (cytosol)
   Genes: bvu:BVU_0310 or bvu:BVU_0309

3. Valine Transaminase (rxn38055_c), EC 2.6.1.42, 2.6.1.6
   L-Valine + 2-Oxoglutarate <=> L-Glutamate + 3-Methyl-2-oxobutanoate  (cytosol)
   Genes: bvu:BVU_0269

4. Isoleucine Transaminase (rxn38053_c), EC 2.6.1.42
   L-Isoleucine + 2-Oxoglutarate <=> L-Glutamate + 3MOP  (cytosol)
   Genes: bvu:BVU_0269

5. BRANCHED-CHAINAMINOTRANSFERLEU-RXN (rxn38054_c), EC 2.6.1.42, 2.6.1.6, 2.6.1.67
   L-Leucine + 2-Oxoglutarate <=> L-Glutamate + 4MOP  (cytosol)
   Genes: bvu:BVU_0269

6. 3-methyl-2-oxobutanoate dehydrogenase, 4-Methyl-2-oxopentanoate transforming (rxn35554_c), EC 1.2.4.4
   4MOP + TPP + H+ <=> 3-Methyl-1-hydroxybutyl-TPP + CO2  (cytosol)
   Genes: sta:STHERM_c19760 or vbs:EGM51_15505

7. 3-methyl-2-oxobutanoate dehydrogenase, 3-Methyl-2-oxopentanoate transforming (rxn35553_c), EC 1.2.4.4
   3MOP + TPP + H+ <=> 2-Methyl-1-hydroxybutyl-TPP + CO2  (cytosol)
   Genes: sta:STHERM_c19760 or vbs:EGM51_15505

8. 3-methyl-2-oxobutanoate dehydrogenase (rxn35549_c), EC 1.2.4.4
   TPP + H+ + 3-Methyl-2-oxobutanoate <=> CO2 + 2-Methyl-1-hydroxypropyl-TPP  (cytosol)
   Genes: sta:STHERM_c19760 or vbs:EGM51_15505

9. 3-methyl-2-oxobutanoate dehydrogenase, 2-Methyl-1-hydroxypropyl-ThPP transforming (rxn35551_c), EC 1.2.4.4
   2-Methyl-1-hydroxypropyl-TPP + Lipoamide <=> TPP + S-(2-Methylpropionyl)-dihydrolipoamide  (cytosol)
   Genes: sta:STHERM_c19760 or vbs:EGM51_15505

10. Propionyl-Coa Carboxylase (rxn20619_c), EC 6.4.1.3
   ATP + Propionyl-CoA + H2CO3 => ADP + Phosphate + H+ + D-methylmalonyl-CoA  (cytosol)
   Genes: caby:Cabys_1887 or bvu:BVU_3102

11. Isovaleryl-Coa Dehydrogenase (rxn27956_c), EC 1.3.8.4, 1.3.99.10, 1.3.99.3
   Isovaleryl-CoA + FAD <=> Dimethylacryloyl-CoA + FADH2  (cytosol)
   Genes: laj:A0128_11770